2702.168 (emmamglass/bacterialvaginosis_interactions): Glycerolipid metabolism
Organism: Gardnerella vaginalis
4 reactions and 6 genes.
The model file names no subsystems; reactions are grouped by the subsystem or pathway that their identifiers have in BiGG, VMH, KEGG or MetaCyc, so a group may be only a fragment of its pathway.
The model names genes by KEGG entries, such as gom:D7316_01316. These are probably homologs, not this organism's own genes.

- Glycerol-3-phosphate + H2O → Glycerol + Phosphate in the cytosol. Sn-Glycerol-3-Phosphate Phosphohydrolase (EC 3.1.3.21), encoded by gom:D7316_01316 or gvg:HMPREF0421_20592.
- Diglucosyl-diacylglycerol + Phosphatidylglycerol ⇌ Glycerophosphoglycoglycerolipid + 1,2-Diacyl-sn-glycerol in the cytosol. Phosphatidylglycerol:Membrane-Derived-Oligosaccharide-D-Glucose Glycerophosphotransferase (EC 2.7.8.20), encoded by ctet:BN906_02139.
- 1,2-Diacyl-sn-glycerol + UDP-glucose ⇌ Glcbeta1->3acyl2Gro + UDP in the cytosol. UDPglucose:1,2-diacylglycerol 3-D-glucosyltransferase (EC 2.4.1.157, 2.4.1.336), encoded by gvg:HMPREF0421_20434.
- ATP + 1,2-Diacyl-sn-glycerol ⇌ 1,2-diacyl-sn-glycerol 3-phosphate + ADP + H+ in the cytosol. ATP:1,2-diacylglycerol 3-phosphotransferase (EC 2.7.1.107), encoded by apr:Apre_0330 or bdn:BBDE_0462.